Pathway: Metabolic pathways - Acidovorax carolinensis NA3 (part 5 of 8)
KEGG pathway acin01100
Organism: Acidovorax carolinensis NA3 (Prokaryotes > Bacteria > Betaproteobacteria > Acidovorax)
The steps and any description are KEGG's general ones. This genome's genes are matched to them by orthology.

[Benzoate degradation, cyclohexanecarboxylic acid =>pimeloyl-CoA (module M00540, partly present)]
Step 3: Cyclohex-1-ene-1-carbonyl-CoA <=> 2-Hydroxycyclohexane-1-carbonyl-CoA. Reaction R05600. No gene is listed for this step.
Step 4: 2-Hydroxycyclohexane-1-carbonyl-CoA <=> 2-Oxocyclohexane-1-carbonyl-CoA. 2-Hydroxycyclohexane-1-carbonyl-CoA + NAD+ <=> 2-Oxocyclohexane-1-carbonyl-CoA + NADH + H+ (R05582, EC 1.1.1.-). Catalysed by 2-hydroxycyclohexanecarboxyl-CoA dehydrogenase: CBP34_00805.
Step 5: 2-Oxocyclohexane-1-carbonyl-CoA <=> Pimeloyl-CoA. 2-Oxocyclohexane-1-carbonyl-CoA + H2O <=> Pimeloyl-CoA (R05592, EC 3.1.2.-). Catalysed by 2-ketocyclohexanecarboxyl-CoA hydrolase: CBP34_00800.

[Purine degradation, xanthine => urea (module M00546, partly present)]
Step 1: Xanthine <=> Urate. Reaction R02103 (CBP34_04565, CBP34_04560), as in step 7 of module M00958.
Step 2: Urate <=> 5-Hydroxyisourate. Urate + NADH + H+ + Oxygen <=> 5-Hydroxyisourate + NAD+ + H2O (R09514, EC 1.14.13.113). Catalysed by FAD-dependent urate hydroxylase: CBP34_17345.
Step 3: 5-Hydroxyisourate <=> 5-Hydroxy-2-oxo-4-ureido-2,5-dihydro-1H-imidazole-5-carboxylate. 5-Hydroxyisourate + H2O <=> 5-Hydroxy-2-oxo-4-ureido-2,5-dihydro-1H-imidazole-5-carboxylate (R06601, EC 3.5.2.17). Catalysed by 5-hydroxyisourate hydrolase: CBP34_04490.
Step 4: 5-Hydroxy-2-oxo-4-ureido-2,5-dihydro-1H-imidazole-5-carboxylate <=> (S)-Allantoin. Reaction R06604. No gene is listed for this step.
Step 5: (S)-Allantoin <=> Allantoate. (S)-Allantoin + H2O <=> Allantoate (R02425, EC 3.5.2.5). Catalysed by allantoinase: CBP34_04485.
Step 6: Allantoate <=> Urea. Reaction R02422. No gene is listed for this step.

[Leucine biosynthesis, 2-oxoisovalerate => 2-oxoisocaproate (module M00432, partly present)]
Step 1: 3-Methyl-2-oxobutanoic acid + Acetyl-CoA <=> alpha-Isopropylmalate. alpha-Isopropylmalate + CoA <=> Acetyl-CoA + 3-Methyl-2-oxobutanoic acid + H2O (R01213, EC 2.3.3.13). Catalysed by 2-isopropylmalate synthase: CBP34_12430.
Step 2: alpha-Isopropylmalate => (2R,3S)-3-Isopropylmalate. alpha-Isopropylmalate <=> 2-Isopropylmaleate + H2O (R03968, EC 4.2.1.33). Catalysed by 3-isopropylmalate/(R)-2-methylmalate dehydratase small subunit: CBP34_14210. Then: (2R,3S)-3-Isopropylmalate <=> 2-Isopropylmaleate + H2O (R04001, EC 4.2.1.33). Catalysed by 3-isopropylmalate/(R)-2-methylmalate dehydratase small subunit: CBP34_14210.
Step 3: (2R,3S)-3-Isopropylmalate <=> 4-Methyl-2-oxopentanoate. (2R,3S)-3-Isopropylmalate + NAD+ <=> (2S)-2-Isopropyl-3-oxosuccinate + NADH + H+ (R04426, EC 1.1.1.85). Catalysed by 3-isopropylmalate dehydrogenase: CBP34_14215. Then: 4-Methyl-2-oxopentanoate + CO2 <=> (2S)-2-Isopropyl-3-oxosuccinate (R01652). Non-enzymatic.

[Ornithine-ammonia cycle (module M00978, partly present)]
Step 1: Ammonia <=> L-Glutamine. ATP + L-Glutamate + Ammonia <=> ADP + Orthophosphate + L-Glutamine (R00253, EC 6.3.1.2). Catalysed by glutamine synthetase: CBP34_13220.
Step 2: L-Glutamine <=> Carbamoyl phosphate. Reaction R00575 (carB, CBP34_12830), as in step 1 of module M00051.
Step 3: Carbamoyl phosphate <=> L-Citrulline. Carbamoyl phosphate + L-Ornithine <=> Orthophosphate + L-Citrulline (R01398, EC 2.1.3.3). Catalysed by ornithine carbamoyltransferase: CBP34_04775.
Step 4: L-Citrulline <=> N-(L-Arginino)succinate. Reaction R01954 (CBP34_11930), as in step 7 of module M00845.
Step 5: N-(L-Arginino)succinate <=> L-Arginine. Reaction R01086. No gene is listed for this step.
Step 6: L-Arginine <=> CO2 + Ammonia. Reaction R13308. No gene is listed for this step.

[Polyamine biosynthesis, arginine => agmatine => putrescine => spermidine (module M00133, partly present)]
Step 1: L-Arginine <=> Agmatine. L-Arginine <=> Agmatine + CO2 (R00566, EC 4.1.1.19). Catalysed by arginine decarboxylase: CBP34_11235.
Step 2: Agmatine <=> Putrescine. Reaction R01157. No gene is listed for this step.
Step 3: New starting compound: S-Adenosyl-L-methionine <=> S-Adenosylmethioninamine. S-Adenosyl-L-methionine + H+ <=> S-Adenosylmethioninamine + CO2 (R00178, EC 4.1.1.50). Catalysed by S-adenosylmethionine decarboxylase: CBP34_18405.
Step 4: S-Adenosylmethioninamine + Putrescine <=> Spermidine. S-Adenosylmethioninamine + Putrescine <=> 5'-Methylthioadenosine + Spermidine (R01920, EC 2.5.1.16). Catalysed by spermidine synthase: CBP34_17135, CBP34_18610, CBP34_18950.

[CMP-KDO biosynthesis, ribulose-5P => CMP-KDO (module M00063, partly present)]
Step 1: D-Ribulose 5-phosphate <=> D-Arabinose 5-phosphate. D-Arabinose 5-phosphate <=> D-Ribulose 5-phosphate (R01530, EC 5.3.1.13). Catalysed by arabinose-5-phosphate isomerase: CBP34_19190.
Step 2: D-Arabinose 5-phosphate <=> 3-Deoxy-D-manno-octulosonate 8-phosphate. 3-Deoxy-D-manno-octulosonate 8-phosphate + Orthophosphate <=> Phosphoenolpyruvate + D-Arabinose 5-phosphate + H2O (R03254, EC 2.5.1.55). Catalysed by 2-dehydro-3-deoxyphosphooctonate aldolase (KDO 8-P synthase): CBP34_13655.
Step 3: 3-Deoxy-D-manno-octulosonate 8-phosphate <=> 3-Deoxy-D-manno-octulosonate. 3-Deoxy-D-manno-octulosonate 8-phosphate + H2O <=> 3-Deoxy-D-manno-octulosonate + Orthophosphate (R03350, EC 3.1.3.45). Catalysed by 3-deoxy-D-manno-octulosonate 8-phosphate phosphatase (KDO 8-P phosphatase): CBP34_19185.
Step 4: 3-Deoxy-D-manno-octulosonate <=> CMP-3-deoxy-D-manno-octulosonate. Reaction R03351. No gene is listed for this step.

[Entner-Doudoroff pathway, glucose-6P => glyceraldehyde-3P + pyruvate (module M00008, partly present)]
Step 1: beta-D-Glucose 6-phosphate <=> D-Glucono-1,5-lactone 6-phosphate. Reaction R02736 (CBP34_03220), as in step 1 of module M00004.
Step 2: D-Glucono-1,5-lactone 6-phosphate <=> 6-Phospho-D-gluconate. Reaction R02035. No gene is listed for this step.
Step 3: 6-Phospho-D-gluconate <=> 2-Dehydro-3-deoxy-6-phospho-D-gluconate. 6-Phospho-D-gluconate <=> 2-Dehydro-3-deoxy-6-phospho-D-gluconate + H2O (R02036, EC 4.2.1.12). Catalysed by phosphogluconate dehydratase: CBP34_03235.
Step 4: 2-Dehydro-3-deoxy-6-phospho-D-gluconate <=> D-Glyceraldehyde 3-phosphate + Pyruvate (R05605, EC 4.1.2.14). Catalysed by 2-dehydro-3-deoxyphosphogluconate aldolase / (4S)-4-hydroxy-2-oxoglutarate aldolase: CBP34_03240.

[Thiamine salvage pathway, HMP/HET => TMP (module M00899, partly present)]
Step 1: 5-(2-Hydroxyethyl)-4-methylthiazole <=> 4-Methyl-5-(2-phosphooxyethyl)thiazole. Reaction R04448. No gene is listed for this step.
Step 2: New starting compound: 4-Amino-5-hydroxymethyl-2-methylpyrimidine <=> 4-Amino-2-methyl-5-(phosphooxymethyl)pyrimidine. ATP + 4-Amino-5-hydroxymethyl-2-methylpyrimidine <=> ADP + 4-Amino-2-methyl-5-(phosphooxymethyl)pyrimidine (R03471, EC 2.7.1.49). Catalysed by hydroxymethylpyrimidine/phosphomethylpyrimidine kinase: CBP34_03660, CBP34_08560.
Step 3: 4-Amino-2-methyl-5-(phosphooxymethyl)pyrimidine <=> 4-Amino-5-hydroxymethyl-2-methylpyrimidine diphosphate. Reaction R04509 (CBP34_03660, CBP34_08560), as in step 7 of module M00895.
Step 4: 4-Amino-5-hydroxymethyl-2-methylpyrimidine diphosphate + 4-Methyl-5-(2-phosphooxyethyl)thiazole <=> Thiamin monophosphate. 4-Amino-5-hydroxymethyl-2-methylpyrimidine diphosphate + 4-Methyl-5-(2-phosphooxyethyl)thiazole <=> Diphosphate + Thiamin monophosphate (R03223, EC 2.5.1.3). Catalysed by thiamine-phosphate pyrophosphorylase: CBP34_08540.

[C10-C20 isoprenoid biosynthesis, bacteria (module M00364, partly present)]
Step 1: Dimethylallyl diphosphate + Isopentenyl diphosphate <=> Geranyl diphosphate. Dimethylallyl diphosphate + Isopentenyl diphosphate <=> Diphosphate + Geranyl diphosphate (R01658, EC 2.5.1.1). Catalysed by farnesyl diphosphate synthase: CBP34_05510.
Step 2: Geranyl diphosphate + Isopentenyl diphosphate <=> trans,trans-Farnesyl diphosphate. Geranyl diphosphate + Isopentenyl diphosphate <=> Diphosphate + trans,trans-Farnesyl diphosphate (R02003, EC 2.5.1.10). Catalysed by farnesyl diphosphate synthase: CBP34_05510.
Step 3: trans,trans-Farnesyl diphosphate + Isopentenyl diphosphate <=> Geranylgeranyl diphosphate. Reaction R02061. No gene is listed for this step.

[Methionine degradation (module M00035, partly present)]
Step 1: L-Methionine <=> S-Adenosyl-L-methionine. Orthophosphate + Diphosphate + S-Adenosyl-L-methionine <=> ATP + L-Methionine + H2O (R00177, EC 2.5.1.6). Catalysed by S-adenosylmethionine synthetase: CBP34_16265.
Step 2: S-Adenosyl-L-methionine <=> S-Adenosyl-L-homocysteine. Reaction R04858. No gene is listed for this step.
Step 3: S-Adenosyl-L-homocysteine <=> L-Homocysteine. S-Adenosyl-L-homocysteine + H2O <=> Adenosine + L-Homocysteine (R00192, EC 3.13.2.1). Catalysed by adenosylhomocysteinase: CBP34_16410.
Step 4: L-Serine + L-Homocysteine <=> L-Cystathionine. Reaction R01290. No gene is listed for this step.

[Acylglycerol degradation (module M00098, partly present)]
Step 1: Triacylglycerol <=> 1,2-Diacyl-sn-glycerol. Triacylglycerol + H2O <=> 1,2-Diacyl-sn-glycerol + Fatty acid (R02250, EC 3.1.1.3). Catalysed by triacylglycerol lipase: CBP34_02440.
Step 2: 1,2-Diacyl-sn-glycerol <=> 1-Acylglycerol. 1,2-Diacyl-sn-glycerol + H2O <=> 1-Acylglycerol + Fatty acid (R02687, EC 3.1.1.3). Catalysed by triacylglycerol lipase: CBP34_02440.
Step 3: 1-Acylglycerol <=> Glycerol. Reaction R01351. No gene is listed for this step.

[Phosphatidylethanolamine (PE) biosynthesis, PA => PS => PE (module M00093, partly present)]
Step 1: Phosphatidate <=> CDP-diacylglycerol. Reaction R01799. No gene is listed for this step.
Step 2: CDP-diacylglycerol <=> Phosphatidylserine. CDP-diacylglycerol + L-Serine <=> CMP + Phosphatidylserine (R01800, EC 2.7.8.8). Catalysed by CDP-diacylglycerol---serine O-phosphatidyltransferase: CBP34_00370, CBP34_12435.
Step 3: Phosphatidylserine <=> Phosphatidylethanolamine. Phosphatidylserine <=> Phosphatidylethanolamine + CO2 (R02055, EC 4.1.1.65). Catalysed by phosphatidylserine decarboxylase: CBP34_08260.

[GDP-DDmanHep biosynthesis, sedoheptulose-7P => GDP-DDmanHep (module M01028, partly present)]
Step 1: Sedoheptulose 7-phosphate <=> D-glycero-alpha-D-manno-Heptose 7-phosphate (R09769, EC 5.3.1.28). Catalysed by D-sedoheptulose 7-phosphate isomerase: CBP34_01690.
Step 2: D-glycero-alpha-D-manno-Heptose 7-phosphate <=> D-glycero-alpha-D-manno-Heptose 1,7-bisphosphate. Reaction R09770. No gene is listed for this step.
Step 3: D-glycero-alpha-D-manno-Heptose 1,7-bisphosphate <=> D-glycero-alpha-D-manno-Heptose 1-phosphate. D-glycero-alpha-D-manno-Heptose 1,7-bisphosphate + H2O <=> D-glycero-alpha-D-manno-Heptose 1-phosphate + Orthophosphate (R09771, EC 3.1.3.83). Catalysed by D-glycero-D-manno-heptose 1,7-bisphosphate phosphatase: CBP34_02490.
Step 4: D-glycero-alpha-D-manno-Heptose 1-phosphate <=> GDP-D-glycero-alpha-D-manno-heptose. Reaction R09772. No gene is listed for this step.

[GDP-Man biosynthesis, Fru-6P => GDP-Man (module M01000, partly present)]
Step 1: D-Fructose 6-phosphate <=> D-Mannose 6-phosphate. D-Mannose 6-phosphate <=> D-Fructose 6-phosphate (R00772, EC 5.3.1.8). Catalysed by mannose-1-phosphate guanylyltransferase / mannose-6-phosphate isomerase: CBP34_17915.
Step 2: D-Mannose 6-phosphate <=> D-Mannose 1-phosphate. Reaction R01818. No gene is listed for this step.
Step 3: D-Mannose 1-phosphate <=> GDP-mannose. GTP + D-Mannose 1-phosphate <=> Diphosphate + GDP-mannose (R00885, EC 2.7.7.13). Catalysed by mannose-1-phosphate guanylyltransferase / mannose-6-phosphate isomerase: CBP34_17915.

[Further reactions]
- Acetyl-CoA <=> Malonyl-CoA. ATP + Acetyl-CoA + HCO3- <=> ADP + Orthophosphate + Malonyl-CoA (R00742, EC 6.4.1.2). Catalysed by acetyl-CoA carboxylase carboxyl transferase subunit alpha: CBP34_06415; acetyl-CoA carboxylase carboxyl transferase subunit beta: CBP34_14255; acetyl-CoA carboxylase biotin carboxyl carrier protein: CBP34_03475.
- 3-Hydroxypropionyl-CoA <=> Propenoyl-CoA. 3-Hydroxypropionyl-CoA <=> Propenoyl-CoA + H2O (R03045, EC 4.2.1.17). Catalysed by enoyl-CoA hydratase: CBP34_03565.
- Propanoyl-CoA <=> (S)-Methylmalonyl-CoA. ATP + Propanoyl-CoA + HCO3- <=> ADP + Orthophosphate + (S)-Methylmalonyl-CoA (R01859, EC 6.4.1.3). Catalysed by propionyl-CoA carboxylase alpha subunit: CBP34_09325.
- (R)-Methylmalonyl-CoA <=> Succinyl-CoA (R00833, EC 5.4.99.2). Catalysed by methylmalonyl-CoA mutase: CBP34_09310.
- Malonyl-CoA + Acyl-carrier protein <=> Malonyl-[acyl-carrier protein]. Malonyl-CoA + Acyl-carrier protein <=> CoA + Malonyl-[acyl-carrier protein] (R01626, EC 2.3.1.39). Catalysed by [acyl-carrier-protein] S-malonyltransferase: CBP34_14405.
- 3-Oxo-OPC8-CoA <=> OPC6-CoA. OPC6-CoA + Acetyl-CoA <=> CoA + 3-Oxo-OPC8-CoA (R07891, EC 2.3.1.16). Catalysed by acetyl-CoA acyltransferase: CBP34_00695, CBP34_02705.
- 3-Oxo-OPC6-CoA <=> OPC4-CoA. OPC4-CoA + Acetyl-CoA <=> CoA + 3-Oxo-OPC6-CoA (R07895, EC 2.3.1.16). Catalysed by acetyl-CoA acyltransferase: CBP34_00695, CBP34_02705.
- 3-Oxo-OPC4-CoA <=> (+)-7-Isojasmonic acid CoA. (+)-7-Isojasmonic acid CoA + Acetyl-CoA <=> CoA + 3-Oxo-OPC4-CoA (R07899, EC 2.3.1.16). Catalysed by acetyl-CoA acyltransferase: CBP34_00695, CBP34_02705.
- Acetoacetyl-CoA <=> (R)-3-Hydroxybutanoyl-CoA. (R)-3-Hydroxybutanoyl-CoA + NADP+ <=> Acetoacetyl-CoA + NADPH + H+ (R01977, EC 1.1.1.36). Catalysed by acetoacetyl-CoA reductase: CBP34_09230.
- (R)-3-Hydroxybutanoyl-CoA <=> Crotonoyl-CoA. (R)-3-Hydroxybutanoyl-CoA <=> Crotonoyl-CoA + H2O (R03027, EC 4.2.1.55). Catalysed by 3-hydroxybutyryl-CoA dehydratase: CBP34_00360.
- 2-Oxoglutarate <=> L-Glutamate. L-Glutamate + NADP+ + H2O <=> 2-Oxoglutarate + Ammonia + NADPH + H+ (R00248, EC 1.4.1.13, 1.4.1.3, 1.4.1.4). Catalysed by glutamate dehydrogenase (NAD(P)+): CBP34_00740; glutamate dehydrogenase (NADP+): CBP34_13765; glutamate synthase (NADPH) large chain: CBP34_16135; glutamate synthase (NADPH) small chain: gltD (CBP34_16130).
- D-Erythrose 4-phosphate + Glycerone phosphate <=> Sedoheptulose 1,7-bisphosphate. Sedoheptulose 1,7-bisphosphate <=> Glycerone phosphate + D-Erythrose 4-phosphate (R01829, EC 4.1.2.13). Catalysed by fructose-bisphosphate aldolase, class II: CBP34_18365.
- 5'-Methylthioadenosine <=> 5-Methylthio-D-ribose. 5'-Methylthioadenosine + H2O <=> Adenine + 5-Methylthio-D-ribose (R01401, EC 3.2.2.9). Catalysed by adenosylhomocysteine nucleosidase: CBP34_18345.
- 5'-Methylthioadenosine <=> S-Methyl-5-thio-D-ribose 1-phosphate. 5'-Methylthioadenosine + Orthophosphate <=> Adenine + S-Methyl-5-thio-D-ribose 1-phosphate (R01402, EC 2.4.2.28). Catalysed by purine-nucleoside/S-methyl-5'-thioadenosine phosphorylase / adenosine deaminase: CBP34_09200.
- 4-Methylthio-2-oxobutanoic acid <=> L-Methionine. 4-Methylthio-2-oxobutanoic acid + L-Glutamate <=> L-Methionine + 2-Oxoglutarate (R07396, EC 2.6.1.57). Catalysed by aromatic-amino-acid transaminase: CBP34_09955.
- Uroporphyrinogen III <=> Precorrin 2. 2 S-Adenosyl-L-methionine + Uroporphyrinogen III <=> 2 S-Adenosyl-L-homocysteine + Precorrin 2 (R03194, EC 2.1.1.107). Catalysed by uroporphyrin-III C-methyltransferase: CBP34_02330, CBP34_05820.
- Sirohydrochlorin <=> Cobalt-sirohydrochlorin. Sirohydrochlorin + Cobalt ion <=> Cobalt-sirohydrochlorin + 2 H+ (R05807, EC 4.99.1.3). Catalysed by sirohydrochlorin cobaltochelatase: CBP34_08940.
- Cobyrinate <=> Cob(II)yrinate a,c diamide. Cobyrinate + 2 L-Glutamine + 2 ATP + 2 H2O <=> Cob(II)yrinate a,c diamide + 2 L-Glutamate + 2 ADP + 2 Orthophosphate (R05815, EC 6.3.5.11). Catalysed by cobyrinic acid a,c-diamide synthase: CBP34_07595.
- Geranylgeranyl diphosphate <=> Prephytoene diphosphate. 2 Geranylgeranyl diphosphate <=> Diphosphate + Prephytoene diphosphate (R02065, EC 2.5.1.32). Catalysed by 15-cis-phytoene synthase: CBP34_06730.
- Prephytoene diphosphate <=> 15-cis-Phytoene. Prephytoene diphosphate <=> Diphosphate + 15-cis-Phytoene (R04218, EC 2.5.1.32). Catalysed by 15-cis-phytoene synthase: CBP34_06730.
- trans-Anhydromevalonate 5-phosphate <=> Isopentenyl phosphate. trans-Anhydromevalonate 5-phosphate <=> Isopentenyl phosphate + CO2 (R12895, EC 4.1.1.126). Catalysed by flavin prenyltransferase: CBP34_19085.
- 5-Oxopentanoate <=> Glutarate. 5-Oxopentanoate + NAD+ + H2O <=> Glutarate + NADH + H+ (R02401, EC 1.2.1.20). Catalysed by succinate-semialdehyde dehydrogenase / glutarate-semialdehyde dehydrogenase: gabD (CBP34_10290).
- Glutarate <=> Glutaryl-CoA. Glutarate + Succinyl-CoA <=> Glutaryl-CoA + Succinate (R13035, EC 2.8.3.-). Catalysed by glutaryl-CoA transferase: CBP34_00335, CBP34_00545, CBP34_04930.
- Glutaryl-CoA <=> Crotonoyl-CoA. Glutaryl-CoA + Electron-transferring flavoprotein <=> Crotonoyl-CoA + Reduced electron-transferring flavoprotein + CO2 (R02488, EC 1.3.8.6). Catalysed by glutaryl-CoA dehydrogenase: CBP34_04935.
- 1,4-Dihydroxy-2-naphthoyl-CoA <=> 1,4-Dihydroxy-2-naphthoate. 1,4-Dihydroxy-2-naphthoyl-CoA + H2O <=> 1,4-Dihydroxy-2-naphthoate + CoA (R07262, EC 3.1.2.28). Catalysed by 1,4-dihydroxy-2-naphthoyl-CoA hydrolase: CBP34_00305.
- Delta1-Piperideine-2-carboxylate <=> L-Pipecolate. L-Pipecolate + NADP+ <=> Delta1-Piperideine-2-carboxylate + NADPH + H+ (R02203, EC 1.5.1.1). Catalysed by 1-piperideine-2-carboxylate/1-pyrroline-2-carboxylate reductase [NAD(P)H]: CBP34_04635.
- L-2-Aminoadipate <=> 2-Oxoadipate. L-2-Aminoadipate + 2-Oxoglutarate <=> 2-Oxoadipate + L-Glutamate (R01939, EC 2.6.1.39). Catalysed by 2-aminoadipate transaminase: CBP34_07710, CBP34_16975.
- Hydrogenobyrinate <=> Hydrogenobyrinate a,c diamide. Hydrogenobyrinate + 2 L-Glutamine + 2 ATP + 2 H2O <=> Hydrogenobyrinate a,c diamide + 2 Orthophosphate + 2 L-Glutamate + 2 ADP (R05224, EC 6.3.5.9). Catalysed by cobyrinic acid a,c-diamide synthase: CBP34_07595.
- Hydroxypyruvate <=> D-Glycerate. D-Glycerate + NAD+ <=> Hydroxypyruvate + NADH + H+ (R01388, EC 1.1.1.81). Catalysed by glyoxylate/hydroxypyruvate/2-ketogluconate reductase: CBP34_08095; glyoxylate/hydroxypyruvate reductase: CBP34_16545.
- D-Glycerate <=> 2-Phospho-D-glycerate. D-Glycerate + ATP <=> 2-Phospho-D-glycerate + ADP (R08572, EC 2.7.1.165). Catalysed by glycerate 2-kinase: CBP34_10680.
- 2-Phosphoglycolate <=> Glycolate. 2-Phosphoglycolate + H2O <=> Glycolate + Orthophosphate (R01334, EC 3.1.3.18). Catalysed by phosphoglycolate phosphatase: CBP34_14450, CBP34_17670.
- Glycolate + Oxygen <=> Glyoxylate + Hydrogen peroxide (R00475, EC 1.1.3.15). Catalysed by glycolate dehydrogenase FAD-binding subunit: CBP34_00865; glycolate dehydrogenase iron-sulfur subunit: CBP34_00875.
- Glyoxylate + L-Glutamate <=> 2-Oxoglutarate + Glycine. Glycine + 2-Oxoglutarate <=> Glyoxylate + L-Glutamate (R00372, EC 2.6.1.-). Catalysed by 2-aminoadipate transaminase: CBP34_07710, CBP34_16975.
- Glyoxylate <=> Glycine. L-Alanine + Glyoxylate <=> Pyruvate + Glycine (R00369, EC 2.6.1.-). Catalysed by 2-aminoadipate transaminase: CBP34_07710, CBP34_16975.
- Hydroxypyruvate <=> D-Glycerate. D-Glycerate + NADP+ <=> Hydroxypyruvate + NADPH + H+ (R01392, EC 1.1.1.79, 1.1.1.81). Catalysed by glyoxylate/hydroxypyruvate/2-ketogluconate reductase: CBP34_08095; glyoxylate/hydroxypyruvate reductase: CBP34_16545.
- Uridine <=> alpha-D-Ribose 1-phosphate. Uridine + Orthophosphate <=> Uracil + alpha-D-Ribose 1-phosphate (R01876, EC 2.4.2.2). Catalysed by purine/pyrimidine-nucleoside phosphorylase: CBP34_11925.
- 2,5-Diamino-6-(5-phospho-D-ribosylamino)pyrimidin-4(3H)-one <=> 5-Amino-6-(5'-phosphoribosylamino)uracil. 2,5-Diamino-6-(5-phospho-D-ribosylamino)pyrimidin-4(3H)-one + H2O <=> 5-Amino-6-(5'-phosphoribosylamino)uracil + Ammonia (R03459, EC 3.5.4.26). Catalysed by diaminohydroxyphosphoribosylaminopyrimidine deaminase / 5-amino-6-(5-phosphoribosylamino)uracil reductase: CBP34_13995.
- 5-Amino-6-(5'-phosphoribosylamino)uracil <=> 5-Amino-6-(5'-phospho-D-ribitylamino)uracil. 5-Amino-6-(5'-phospho-D-ribitylamino)uracil + NADP+ <=> 5-Amino-6-(5'-phosphoribosylamino)uracil + NADPH + H+ (R03458, EC 1.1.1.193). Catalysed by diaminohydroxyphosphoribosylaminopyrimidine deaminase / 5-amino-6-(5-phosphoribosylamino)uracil reductase: CBP34_13995.
- 5-Amino-6-(1-D-ribitylamino)uracil + L-3,4-Dihydroxybutan-2-one 4-phosphate <=> 6,7-Dimethyl-8-(D-ribityl)lumazine. 5-Amino-6-(1-D-ribitylamino)uracil + L-3,4-Dihydroxybutan-2-one 4-phosphate <=> 6,7-Dimethyl-8-(D-ribityl)lumazine + 2 H2O + Orthophosphate (R04457, EC 2.5.1.78). Catalysed by 6,7-dimethyl-8-ribityllumazine synthase: CBP34_06155.
- 6,7-Dimethyl-8-(D-ribityl)lumazine <=> Riboflavin. 2 6,7-Dimethyl-8-(D-ribityl)lumazine <=> Riboflavin + 5-Amino-6-(1-D-ribitylamino)uracil (R00066, EC 2.5.1.9). Catalysed by riboflavin synthase: CBP34_18925.
- Riboflavin <=> FMN. ATP + Riboflavin <=> ADP + FMN (R00549, EC 2.7.1.26). Catalysed by riboflavin kinase / FMN adenylyltransferase: CBP34_14905.
- FMN <=> FAD. ATP + FMN <=> Diphosphate + FAD (R00161, EC 2.7.7.2). Catalysed by riboflavin kinase / FMN adenylyltransferase: CBP34_14905.
- Demethylmenaquinol <=> Menaquinol. Demethylmenaquinol + S-Adenosyl-L-methionine <=> Menaquinol + S-Adenosyl-L-homocysteine (R09736, EC 2.1.1.163). Catalysed by demethylmenaquinone methyltransferase / 2-methoxy-6-polyprenyl-1,4-benzoquinol methylase: CBP34_15685.
- 5-Methoxy-2-methyl-3-(all-trans-polyprenyl)benzene-1,4-diol <=> 3-Demethylubiquinol. 5-Methoxy-2-methyl-3-(all-trans-polyprenyl)benzene-1,4-diol + Reduced acceptor + Oxygen <=> 3-Demethylubiquinol + Acceptor + H2O (R12067, EC 1.14.99.60). Catalysed by 3-demethoxyubiquinol 3-hydroxylase: CBP34_03105.
- 2-(1,2-Epoxy-1,2-dihydrophenyl)acetyl-CoA <=> 2-Oxepin-2(3H)-ylideneacetyl-CoA (R09837, EC 5.3.3.18). Catalysed by 2-(1,2-epoxy-1,2-dihydrophenyl)acetyl-CoA isomerase: CBP34_00125, CBP34_00600, CBP34_00660.
- 3-Oxo-5,6-dehydrosuberyl-CoA <=> 5-Carboxy-2-pentenoyl-CoA. 3-Oxo-5,6-dehydrosuberyl-CoA + CoA <=> 5-Carboxy-2-pentenoyl-CoA + Acetyl-CoA (R09839, EC 2.3.1.223). Catalysed by 2-(1,2-epoxy-1,2-dihydrophenyl)acetyl-CoA isomerase: CBP34_00125, CBP34_00600, CBP34_00660.
- 5-Carboxy-2-pentenoyl-CoA <=> (3S)-3-Hydroxyadipyl-CoA. 5-Carboxy-2-pentenoyl-CoA + H2O <=> (3S)-3-Hydroxyadipyl-CoA (R06942, EC 4.2.1.17). Catalysed by enoyl-CoA hydratase: CBP34_03565.
- (3S)-3-Hydroxyadipyl-CoA <=> 3-Oxoadipyl-CoA. (3S)-3-Hydroxyadipyl-CoA + NAD+ <=> 3-Oxoadipyl-CoA + NADH + H+ (R06941, EC 1.1.1.157). Catalysed by 3-hydroxybutyryl-CoA dehydrogenase: CBP34_02120, CBP34_08530.
- 3-Oxoadipyl-CoA <=> Succinyl-CoA. Succinyl-CoA + Acetyl-CoA <=> CoA + 3-Oxoadipyl-CoA (R00829, EC 2.3.1.16). Catalysed by acetyl-CoA acyltransferase: CBP34_00695, CBP34_02705.
- Coproporphyrin III <=> Fe-coproporphyrin III. Fe-coproporphyrin III + 2 H+ <=> Coproporphyrin III + Fe2+ (R11329, EC 4.99.1.9). Catalysed by protoporphyrin/coproporphyrin ferrochelatase: CBP34_06690.
- Pyruvate <=> L-Alanine. L-Alanine + 2-Oxoglutarate <=> Pyruvate + L-Glutamate (R00258, EC 2.6.1.2). Catalysed by alanine-synthesizing transaminase: CBP34_14120.
- cis-2,3-Dihydro-2,3-dihydroxybiphenyl <=> Biphenyl-2,3-diol. cis-2,3-Dihydro-2,3-dihydroxybiphenyl + NAD+ <=> Biphenyl-2,3-diol + NADH + H+ (R05239, EC 1.3.1.56). Catalysed by cis-2,3-dihydrobiphenyl-2,3-diol dehydrogenase: CBP34_05145.
- cis-2,3-Dihydro-2,3-dihydroxy-4'-chlorobiphenyl <=> 2,3-Dihydroxy-4'-chlorobiphenyl. cis-2,3-Dihydro-2,3-dihydroxy-4'-chlorobiphenyl + NAD+ <=> 2,3-Dihydroxy-4'-chlorobiphenyl + NADH + H+ (R05241, EC 1.3.1.56). Catalysed by cis-2,3-dihydrobiphenyl-2,3-diol dehydrogenase: CBP34_05145.
- Anthraniloyl-CoA <=> 2-Methylquinolin-4-ol. Anthraniloyl-CoA + 2 Malonyl-CoA <=> 2-Methylquinolin-4-ol + 3 CO2 + 3 CoA (R12049, EC 2.3.1.-). Catalysed by acyl carrier protein: CBP34_14395, CBP34_17735.
- Indoleglycerol phosphate <=> Indole. Indoleglycerol phosphate <=> Indole + D-Glyceraldehyde 3-phosphate (R02340, EC 4.2.1.20). Catalysed by tryptophan synthase alpha chain: CBP34_14250; tryptophan synthase beta chain: CBP34_14245.
- Acetate <=> Acetyl phosphate. ATP + Acetate <=> ADP + Acetyl phosphate (R00315, EC 2.7.2.1). Catalysed by acetate kinase: CBP34_07110, CBP34_17995.
- Acetate <=> Acetyl-CoA. ATP + Acetate + CoA <=> AMP + Diphosphate + Acetyl-CoA (R00235, EC 6.2.1.1). Catalysed by acetyl-CoA synthetase: CBP34_07435.
- D-Glucose 1-phosphate <=> UDP-glucose. UTP + D-Glucose 1-phosphate <=> Diphosphate + UDP-glucose (R00289, EC 2.7.7.9). Catalysed by UTP--glucose-1-phosphate uridylyltransferase: CBP34_05415.
- L-Gulonate <=> L-Gulono-1,4-lactone. L-Gulono-1,4-lactone + H2O <=> L-Gulonate (R02933, EC 3.1.1.17). Catalysed by gluconolactonase: CBP34_05680.
- 10-Formyltetrahydrofolate <=> 5,10-Methenyltetrahydrofolate. 5,10-Methenyltetrahydrofolate + H2O <=> 10-Formyltetrahydrofolate + H+ (R01655, EC 3.5.4.9). Catalysed by methylenetetrahydrofolate dehydrogenase (NADP+) / methenyltetrahydrofolate cyclohydrolase: CBP34_09850.
- 5,10-Methenyltetrahydrofolate <=> 5,10-Methylenetetrahydrofolate. 5,10-Methylenetetrahydrofolate + NADP+ <=> 5,10-Methenyltetrahydrofolate + NADPH (R01220, EC 1.5.1.5). Catalysed by methylenetetrahydrofolate dehydrogenase (NADP+) / methenyltetrahydrofolate cyclohydrolase: CBP34_09850.
- 5,10-Methylenetetrahydrofolate <=> 5-Methyltetrahydrofolate. 5-Methyltetrahydrofolate + NAD+ <=> 5,10-Methylenetetrahydrofolate + NADH + H+ (R07168, EC 1.5.1.54). Catalysed by methylenetetrahydrofolate reductase (NADH): CBP34_16400.
- UDP-N-acetyl-alpha-D-glucosamine <=> UDP-2-acetamido-4-dehydro-2,6-dideoxyglucose. UDP-N-acetyl-alpha-D-glucosamine <=> UDP-2-acetamido-4-dehydro-2,6-dideoxyglucose + H2O (R10266, EC 4.2.1.135). Catalysed by UDP-N-acetylglucosamine 4,6-dehydratase: CBP34_14270.
- 2-trans,6-trans-Farnesal <=> Farnesoic acid. 2-trans,6-trans-Farnesal + NAD+ + H2O <=> Farnesoic acid + NADH + H+ (R08146, EC 1.2.1.3). Catalysed by aldehyde dehydrogenase (NAD+): CBP34_12520.
- 3-Ureidopropionate <=> beta-Alanine. 3-Ureidopropionate + H2O <=> beta-Alanine + CO2 + Ammonia (R00905, EC 3.5.1.6). Catalysed by beta-ureidopropionase / N-carbamoyl-L-amino-acid hydrolase: CBP34_04480.
- (R)-3-Ureidoisobutyrate <=> (R)-3-Amino-2-methylpropanoate. (R)-3-Ureidoisobutyrate + H2O <=> (R)-3-Amino-2-methylpropanoate + CO2 + Ammonia (R04666, EC 3.5.1.6). Catalysed by beta-ureidopropionase / N-carbamoyl-L-amino-acid hydrolase: CBP34_04480.
- Naphthalene <=> cis-1,2-Dihydronaphthalene-1,2-diol. Naphthalene + Oxygen + NADH + H+ <=> cis-1,2-Dihydronaphthalene-1,2-diol + NAD+ (R02968, EC 1.14.12.12). Catalysed by naphthalene 1,2-dioxygenase subunit alpha: CBP34_05150.
- 2-Hydroxychromene-2-carboxylate <=> trans-o-Hydroxybenzylidenepyruvate. trans-o-Hydroxybenzylidenepyruvate <=> 2-Hydroxychromene-2-carboxylate (R05137, EC 5.99.1.4). Catalysed by 2-hydroxychromene-2-carboxylate isomerase: CBP34_05160.
- trans-o-Hydroxybenzylidenepyruvate <=> Salicylaldehyde. Salicylaldehyde + Pyruvate <=> trans-o-Hydroxybenzylidenepyruvate + H2O (R05136, EC 4.1.2.45). Catalysed by trans-o-hydroxybenzylidenepyruvate hydratase-aldolase: CBP34_05225.
- L-Threonine <=> 2-Oxobutanoate. L-Threonine <=> 2-Oxobutanoate + Ammonia (R00996, EC 4.3.1.19). Catalysed by threonine dehydratase: CBP34_00485, CBP34_03095, CBP34_15030, CBP34_16990.
- S-Adenosyl-L-homocysteine <=> S-Ribosyl-L-homocysteine. S-Adenosyl-L-homocysteine + H2O <=> S-Ribosyl-L-homocysteine + Adenine (R00194, EC 3.2.2.9). Catalysed by adenosylhomocysteine nucleosidase: CBP34_18345.
- 7,8-Dihydroneopterin 3'-triphosphate <=> 6-Pyruvoyltetrahydropterin. 7,8-Dihydroneopterin 3'-triphosphate <=> 6-Pyruvoyltetrahydropterin + Triphosphate (R04286, EC 4.2.3.12). Catalysed by 6-pyruvoyltetrahydropterin/6-carboxytetrahydropterin synthase: CBP34_04135.
- (2R)-3-Sulfolactate <=> 3-Sulfopyruvate. (2R)-3-Sulfolactate + NAD+ <=> 3-Sulfopyruvate + NADH + H+ (R07136, EC 1.1.1.37). Catalysed by malate dehydrogenase: CBP34_06095.
- L-Arginine <=> L-Ornithine + Urea. L-Arginine + H2O <=> L-Ornithine + Urea (R00551, EC 3.5.3.1). Catalysed by arginase: CBP34_18220.
- Sedoheptulose 7-phosphate <=> D-glycero-beta-D-manno-Heptose 7-phosphate (R05645, EC 5.3.1.28). Catalysed by D-sedoheptulose 7-phosphate isomerase: CBP34_01690.
- D-glycero-beta-D-manno-Heptose 1,7-bisphosphate <=> D-glycero-beta-D-manno-Heptose 1-phosphate. D-glycero-beta-D-manno-Heptose 1,7-bisphosphate + H2O <=> D-glycero-beta-D-manno-Heptose 1-phosphate + Orthophosphate (R05647, EC 3.1.3.82). Catalysed by D-glycero-D-manno-heptose 1,7-bisphosphate phosphatase: CBP34_02490.
- Iminoaspartate <=> Quinolinate. Quinolinate + 2 H2O + Orthophosphate <=> Iminoaspartate + Glycerone phosphate (R04292, EC 2.5.1.72). Catalysed by quinolinate synthase: CBP34_04130.
- Propanoyl-CoA <=> Propenoyl-CoA. Electron-transferring flavoprotein + Propanoyl-CoA <=> Reduced electron-transferring flavoprotein + Propenoyl-CoA (R04432, EC 1.3.8.1). Catalysed by butyryl-CoA dehydrogenase: CBP34_16620.
- 3-Oxopropanoate <=> Acetyl-CoA. 3-Oxopropanoate + CoA + NAD+ <=> Acetyl-CoA + CO2 + NADH + H+ (R00705, EC 1.2.1.18, 1.2.1.27). Catalysed by malonate-semialdehyde dehydrogenase (acetylating) / methylmalonate-semialdehyde dehydrogenase: CBP34_09090, CBP34_12925.
- 3-Oxopropanoate <=> Acetyl-CoA. 3-Oxopropanoate + CoA + NADP+ <=> Acetyl-CoA + CO2 + NADPH + H+ (R00706, EC 1.2.1.18). Catalysed by malonate-semialdehyde dehydrogenase (acetylating) / methylmalonate-semialdehyde dehydrogenase: CBP34_09090, CBP34_12925.
